# De Novo Triacylglycerol Biosynthesis TG(20:4(5Z,8Z,11Z,14Z)/18:1(11Z)/20:4(8Z,11Z,14Z,17Z)) (PW139606)

Organism: Mus musculus
Category: Metabolic
Propagated by homology from PW025687

## Description
A triglyceride (TG, triacylglycerol, TAG, or triacylglyceride) is an ester derived from glycerol and three fatty acids. Triglycerides are the main constituents of body fat in humans and other animals, as well as vegetable fat. They are also present in the blood to enable the bidirectional transference of adipose fat and blood glucose from the liver, and are a major component of human skin oils. (Wikipedia) De novo biosynthesis of triglycerides is also known as the phosphatidic acid pathway, and it is mainly associated with the liver and adipose tissue. All membrane-localized enzymes are coloured dark green in the image. First, dihydroxyacetone phosphate (or glycerone phosphate) from glycolysis is used by the cytosolic enzyme glycerol-3-phosphate dehydrogenase [NAD(+)] to synthesize sn-glycerol 3-phosphate. Second, the mitochondrial outer membrane enzyme glycerol-3-phosphate acyltransferase esterifies an acyl-group to the sn-1 position of sn-glycerol 3-phosphate to form 1-acyl-sn-glycerol 3-phosphate (lysophosphatidic acid or LPA). The next three steps are localized to the endoplasmic reticulum membrane. The enzyme 1-acyl-sn-glycerol-3-phosphate acyltransferase converts LPA into phosphatidic acid (1,2-diacyl-sn-glycerol 3-phosphate) by esterifying an acyl-group to the sn-2 position of the glycerol backbone. Next, magnesium-dependent phosphatidate phosphatase catalyzes the conversion of phosphatidic acid into diacylglycerol. Last, the enzyme diacylglycerol O-acyltransferase synthesizes triacylglycerol from diacylglycerol and a fatty acyl-CoA.

## Proteins
Glycerol-3-phosphate dehydrogenase [NAD(+)], cytoplasmic (Gpd1, P13707); Glycerol-3-phosphate dehydrogenase [NAD(+)], cytoplasmic (Gpd1, Q5DTS5); Glycerol-3-phosphate acyltransferase; 1-acyl-sn-glycerol-3-phosphate acyltransferase

## Genes in the diagram
Gpam, Agpat1, Lpin1, Dgat1

## Metabolites
Arachidonyl-CoA; cis-Vaccenoyl-CoA; Coenzyme A; DG(20:4(5Z,8Z,11Z,14Z)/18:1(11Z)/0:0); Dihydroxyacetone phosphate; Eicosatetraenoyl-CoA; Glycerol 3-phosphate; Hydrogen Ion; LysoPA(20:4(5Z,8Z,11Z,14Z)/0:0); NAD; NADH; PA(20:4(5Z,8Z,11Z,14Z)/18:1(11Z)); Phosphate; TG(20:4(5Z,8Z,11Z,14Z)/18:1(11Z)/20:4(8Z,11Z,14Z,17Z)); Water

## Reactions among these elements
1. Dihydroxyacetone phosphate + NADH => Glycerol 3-phosphate + NAD; enzyme: Glycerol-3-phosphate dehydrogenase [NAD(+)], cytoplasmic (Gpd1)
2. Arachidonyl-CoA + Glycerol 3-phosphate => Coenzyme A + LysoPA(20:4(5Z,8Z,11Z,14Z)/0:0); enzyme: Glycerol-3-phosphate acyltransferase (Gpam)
3. LysoPA(20:4(5Z,8Z,11Z,14Z)/0:0) + cis-Vaccenoyl-CoA => Coenzyme A + PA(20:4(5Z,8Z,11Z,14Z)/18:1(11Z)); enzyme: 1-Acyl-sn-glycerol-3-phosphate acyltransferase
4. PA(20:4(5Z,8Z,11Z,14Z)/18:1(11Z)) + Water => DG(20:4(5Z,8Z,11Z,14Z)/18:1(11Z)/0:0) + Phosphate; enzyme: Phosphatidate phosphatase
5. DG(20:4(5Z,8Z,11Z,14Z)/18:1(11Z)/0:0) + Eicosatetraenoyl-CoA => TG(20:4(5Z,8Z,11Z,14Z)/18:1(11Z)/20:4(8Z,11Z,14Z,17Z)) + Coenzyme A; enzyme: Diacylglycerol O-acyltransferase